One subsystem of 1950536.0 (lanl/friendlyNets), a genome-scale metabolic model of Bacteroidales bacterium UBA4070: 5 reactions and 10 genes.
The model file names no subsystems; reactions are grouped by the subsystem or pathway that their identifiers have in BiGG, VMH, KEGG or MetaCyc, so a group may be only a fragment of its pathway.

- L-Inositol + NAD <=> 2-Inosose + NADH + H+ in the cytosol. myo-Inositol:NAD+ 2-oxidoreductase (EC 1.1.1.18), encoded by MDA3822951.1 or MDA3823796.1 or MDA3824064.1 or MDA3822290.1 or MDA3823928.1 or MDA3822206.1.
- Glucose-1-phosphate + TTP => PPi + dTDPglucose in the cytosol. dTTP:alpha-D-glucose-1-phosphate thymidylyltransferase (EC 2.7.7.24), encoded by MDA3821762.1.
- dTDPglucose => H2O + dTDP-4-oxo-6-deoxy-D-glucose in the cytosol. dTDPglucose 4,6-hydro-lyase (EC 4.2.1.46), encoded by MDA3821669.1 or MDA3821082.1.
- dTDP-4-oxo-6-deoxy-D-glucose <=> dTDP-4-oxo-L-rhamnose in the cytosol. dTDP-4-dehydro-6-deoxy-D-glucose 3,5-epimerase (EC 5.1.3.13), encoded by MDA3821761.1.
- NADPH + H+ + dTDP-4-oxo-L-rhamnose => NADP + dTDP-rhamnose in the cytosol. dTDP-6-deoxy-L-mannose:NADP+ 4-oxidoreductase (EC 1.1.1.133), no gene assigned.

Subsystem: Streptomycin biosynthesis